Nicotinate and nicotinamide metabolism in Lactiplantibacillus plantarum
Subsystem of Lactobacillus plantarum strain RI-507 (Tjmoutinho/Lactobacillus), a genome-scale metabolic model of Lactiplantibacillus plantarum. It holds 8 reactions and 9 genes.
The model file names no subsystems; reactions are grouped by the subsystem or pathway that their identifiers have in BiGG, VMH, KEGG or MetaCyc, so a group may be only a fragment of its pathway.

reaction | equation | compartment | EC | gene rule | PMID
Nicotinamide amidohydrolase | H2O + Nicotinamide → NH3 + Niacin | cytosol | 3.5.1.19, 3.5.1.4 | 1590_._372_._peg_._2825 | -
Nicotinate D-ribonucleotide:diphosphate phosphoribosyltransferase | PPi + Nicotinate ribonucleotide ⇌ PRPP + Niacin | cytosol | 2.4.2.11 | 1590_._372_._peg_._2123 or 1590_._372_._peg_._3379 | -
Nicotinate-nucleotide:pyrophosphate phosphoribosyltransferase (carboxylating) | H+ + PRPP + Quinolinate → CO2 + PPi + Nicotinate ribonucleotide | cytosol | 2.4.2.19 | 1590_._372_._peg_._3082 | -
ATP:nicotinamide-nucleotide adenylyltransferase | ATP + Nicotinate ribonucleotide ⇌ PPi + Deamido-NAD | cytosol | 2.7.7.1, 2.7.7.18 | 1590_._372_._peg_._2957 or 1590_._372_._peg_._2957 | -
deamido-NAD+:ammonia ligase (AMP-forming) | ATP + NH3 + Deamido-NAD → NAD + PPi + AMP + 2 H+ | cytosol | 6.3.1.5, 6.3.5.1 | 1590_._372_._peg_._3378 | -
ATP:N-ribosylnicotinamide 5'-phosphotransferase | ATP + N-Ribosylnicotinamide ⇌ ADP + H+ + Nicotinamide ribonucleotide | cytosol | 2.7.1.22 | 1590_._372_._peg_._145 or 1590_._372_._peg_._1548 | -
ATP:nicotinamide-nucleotide adenylyltransferase | ATP + Nicotinamide ribonucleotide ⇌ NAD + PPi | cytosol | 2.7.7.1, 2.7.7.18 | 1590_._372_._peg_._2957 | -
ATP:NAD+ 2'-phosphotransferase | ATP + NAD ⇌ NADP + ADP + H+ | cytosol | 2.7.1.23 | 1590_._372_._peg_._176 | -

Genes: 1590_._372_._peg_._3082, 1590_._372_._peg_._2825, 1590_._372_._peg_._2957, 1590_._372_._peg_._2123, 1590_._372_._peg_._3379, 1590_._372_._peg_._145, 1590_._372_._peg_._1548, 1590_._372_._peg_._176, 1590_._372_._peg_._3378